iCBI665 (TrinhLab/ctherm-gem): Cell Envelope Biosynthesis
Organism: an organism or community that the file does not name
46 reactions and 33 genes.
The model file names no subsystems; reactions are grouped by the subsystem or pathway that their identifiers have in BiGG, VMH, KEGG or MetaCyc, so a group may be only a fragment of its pathway.

- UDP-N-acetylglucosamine -> UDP-N-acetyl-D-mannosamine in the cytosol_0. UDP N acetyl D glucosamine 2 epimerase (EC 5.1.3.14), encoded by CLO1313_RS00970_CDS_1 or CLO1313_RS01165_CDS_1.
- UDP-N-acetylglucosamine + Phosphoenolpyruvate -> Phosphate + UDP-N-acetylglucosamine enolpyruvate in the cytosol_0. Phosphoenolpyruvate UDP N acetyl D glucosamine 1 carboxyvinyl transferase (EC 2.5.1.7), encoded by CLO1313_RS01040_CDS_1 or CLO1313_RS15190_CDS_1 or CLO1313_RS06315_CDS_1.
- NADPH + H+ + UDP-N-acetylglucosamine enolpyruvate -> NADP + UDP-MurNAc in the cytosol_0. UDP N acetylmuramate NADP plus oxidoreductase (EC 1.3.1.98), encoded by CLO1313_RS10735_CDS_1.
- ATP + L-Alanine + UDP-MurNAc -> ADP + Phosphate + H+ + UDP-N-acetylmuramoyl-L-alanine in the cytosol_0. UDP N acetylmuramate L alanine ligase ADP forming (EC 6.3.2.8), encoded by CLO1313_RS01095_CDS_1.
- ATP + D-Glutamate + UDP-N-acetylmuramoyl-L-alanine -> ADP + Phosphate + H+ + UDP-N-acetylmuramoyl-L-alanyl-D-glutamate in the cytosol_0. UDP N acetylmuramoyl L alanine D glutamate ligaseADP forming (EC 6.3.2.9), encoded by CLO1313_RS05955_CDS_1.
- ATP + meso-2,6-Diaminopimelate + UDP-N-acetylmuramoyl-L-alanyl-D-glutamate -> ADP + Phosphate + H+ + UDP-N-acetylmuramoyl-L-alanyl-D-gamma-glutamyl-meso-2-6-diaminopimelate in the cytosol_0. UDP N acetylmuramoyl L alanyl D glutamate L meso 2 6 diaminoheptanedioate gamma ligase ADP forming (EC 6.3.2.13), encoded by CLO1313_RS06290_CDS_1.
- ATP + Ala-Ala + UDP-N-acetylmuramoyl-L-alanyl-D-gamma-glutamyl-meso-2-6-diaminopimelate -> ADP + Phosphate + H+ + UDP-N-acetylmuramoyl-L-alanyl-D-glutamyl-6-carboxy-L-lysyl-D-alanyl- D-alanine in the cytosol_0. UDP N acetylmuramoyl L alanyl D glutamyl meso 2 6 diaminoheptanedioate D alanyl D alanine ligaseADP forming (EC 6.3.2.10), encoded by CLO1313_RS06295_CDS_1.
- L-Glutamine + D-fructose-6-phosphate -> L-Glutamate + D-Glucosamine phosphate in the cytosol_0. L glutamine D fructose 6 phosphate isomerase deaminating (EC 2.6.1.16), encoded by CLO1313_RS05580_CDS_1.
- L-Glutamate -> D-Glutamate in the cytosol_0. glutamate racemase (EC 5.1.1.3), encoded by CLO1313_RS13245_CDS_1.
- CTP + Glucose-1-phosphate -> PPi + CDP-glucose in the cytosol_0. CTP alpha D glucose 1 phosphate cytidylyltransferase (EC 2.7.7.33), encoded by CLO1313_RS00770_CDS_1.
- CDP-glucose -> H2O + CDP-4-dehydro-6-deoxy-D-glucose in the cytosol_0. CDPglucose 4 6 hydro lyase (EC 4.2.1.45), encoded by CLO1313_RS00765_CDS_1.
- NADH + H+ + CDP-4-dehydro-6-deoxy-D-glucose -> H2O + NAD + CDP-4-dehydro-3,6-dideoxy-D-glucose in the cytosol_0. CDP 4 dehydro 3 6 dideoxy D glucose NAD plus 3 oxydoreductase, encoded by CLO1313_RS00755_CDS_1.
- ATP + 2 D-Alanine -> ADP + Phosphate + H+ + Ala-Ala in the cytosol_0. D alanine D alanine ligase ADP forming (EC 6.3.2.4), encoded by CLO1313_RS13250_CDS_1.
- D-Glucosamine1-phosphate -> D-Glucosamine phosphate in the cytosol_0. D Glucosamine 1 phosphate 1 6 phosphomutase (EC 5.4.2.10), encoded by CLO1313_RS05575_CDS_1.
- NAD + Butyryl-ACP -> NADH + But-2-enoyl-[acyl-carrier protein] in the cytosol_0. Butyryl acyl carrier protein malonyl CoA C acyltransferasedecarboxylating oxoacyl and enoyl reducing (EC 2.3.1.-), encoded by CLO1313_RS03725_CDS_1.
- NADP + (R)-3-Hydroxybutanoyl-[acyl-carrier protein] -> NADPH + 2 H+ + Acetoacetyl-ACP in the cytosol_0. 3R 3 Hydroxybutanoyl acyl carrier protein NADP plus oxidoreductase (EC 1.1.1.100), encoded by CLO1313_RS06515_CDS_1 or CLO1313_RS11540_CDS_1.
- NADP + (R)-3-Hydroxydecanoyl-[acyl-carrier protein] -> NADPH + H+ + 3-oxodecanoyl-acp in the cytosol_0. 3R 3 Hydroxydecanoyl acyl carrier protein NADP plus oxidoreductase (EC 1.1.1.100, 2.3.1.-, 2.3.1.85), encoded by CLO1313_RS06515_CDS_1 or CLO1313_RS11540_CDS_1.
- (R)-3-Hydroxydecanoyl-[acyl-carrier protein] -> H2O + (2E)-Decenoyl-[acp] in the cytosol_0. 3R 3 Hydroxybutanoyl acyl carrier protein hydro lyase (EC 2.3.1.-, 2.3.1.85, 2.3.1.86), encoded by CLO1313_RS01090_CDS_1.
- NADP + (R)-3-Hydroxyoctanoyl-[acyl-carrier protein] -> NADPH + H+ + 3-oxooctanoyl-acp in the cytosol_0. 3R 3 Hydroxyoctanoyl acyl carrier protein NADP plus oxidoreductase (EC 1.1.1.100, 2.3.1.-, 2.3.1.85), encoded by CLO1313_RS06515_CDS_1 or CLO1313_RS11540_CDS_1.
- (R)-3-Hydroxyoctanoyl-[acyl-carrier protein] -> H2O + (2E)-Octenoyl-[acp] in the cytosol_0. 3R 3 Hydroxybutanoyl acyl carrier protein hydro lyase (EC 2.3.1.-, 2.3.1.85, 2.3.1.86), encoded by CLO1313_RS01090_CDS_1.
- NADP + R-3-hydroxypalmitoyl-acyl-carrierprotein- -> NADPH + 2 H+ + 3-oxohexadecanoyl-acp in the cytosol_0. 3R 3 Hydroxypalmitoyl acyl carrier protein NADP plus oxidoreductase (EC 1.1.1.100, 2.3.1.-, 2.3.1.85), encoded by CLO1313_RS06515_CDS_1 or CLO1313_RS11540_CDS_1.
- R-3-hydroxypalmitoyl-acyl-carrierprotein- -> H2O + H+ + (2E)-Hexadecenoyl-[acp] in the cytosol_0. 3R 3 Hydroxypalmitoyl acyl carrier protein hydro lyase (EC 2.3.1.-, 2.3.1.85, 2.3.1.86), encoded by CLO1313_RS01090_CDS_1.
- NADP + HMA -> NADPH + 2 H+ + 3-oxotetradecanoyl-acp in the cytosol_0. 3R 3 Hydroxytetradecanoyl acyl carrier protein NADP plus oxidoreductase (EC 1.1.1.100, 2.3.1.-, 2.3.1.85), encoded by CLO1313_RS06515_CDS_1 or CLO1313_RS11540_CDS_1.
- HMA -> H2O + H+ + (2E)-Tetradecenoyl-[acp] in the cytosol_0. 3R 3 Hydroxypalmitoyl acyl carrier protein hydro lyase (EC 2.3.1.-, 2.3.1.85, 2.3.1.86), encoded by CLO1313_RS01090_CDS_1.
- NAD + Dodecanoyl-ACP -> NADH + H+ + (2E)-Dodecenoyl-[acp] in the cytosol_0. Dodecanoyl acyl carrier protein malonyl CoA C acyltransferasedecarboxylating oxoacyl and enoyl reducing (EC 2.3.1.-), encoded by CLO1313_RS03725_CDS_1.
- Dodecanoyl-ACP + Malonyl-acyl-carrierprotein- -> CO2 + 3-oxotetradecanoyl-acp + ACP in the cytosol_0. dodecanoyl acyl carrier protein malonyl acyl carrier protein C acyltransferase decarboxylating (EC 2.3.1.86), encoded by CLO1313_RS06525_CDS_1 or CLO1313_RS10625_CDS_1 or CLO1313_RS06505_CDS_1 or CLO1313_RS10640_CDS_1 or CLO1313_RS10650_CDS_1.
- Butyryl-ACP + Malonyl-acyl-carrierprotein- -> CO2 + 3-Oxohexanoyl-[acp] + ACP in the cytosol_0. butyryl acyl carrier protein malonyl acyl carrier protein C acyltransferase decarboxylating (EC 2.3.1.86), encoded by CLO1313_RS06525_CDS_1.
- NADP + D-3-Hydroxyhexanoyl-[acp] -> NADPH + H+ + 3-Oxohexanoyl-[acp] in the cytosol_0. 3R 3 Hydroxyhexanoyl acyl carrier protein NADP plus oxidoreductase (EC 1.1.1.100, 2.3.1.-, 2.3.1.85), encoded by CLO1313_RS06515_CDS_1 or CLO1313_RS11540_CDS_1.
- H+ + D-3-Hydroxyhexanoyl-[acp] -> H2O + (2E)-Hexenoyl-[acp] in the cytosol_0. 3R 3 Hydroxybutanoyl acyl carrier protein hydro lyase (EC 2.3.1.-, 2.3.1.85, 2.3.1.86), encoded by CLO1313_RS01090_CDS_1.
- NAD + Hexanoyl-ACP -> NADH + (2E)-Hexenoyl-[acp] in the cytosol_0. Hexanoyl acyl carrier protein malonyl CoA C acyltransferasedecarboxylating oxoacyl and enoyl reducing (EC 2.3.1.-), encoded by CLO1313_RS03725_CDS_1.
- Hexanoyl-ACP + Malonyl-acyl-carrierprotein- -> CO2 + 3-oxooctanoyl-acp + ACP in the cytosol_0. hexanoyl acyl carrier protein malonyl acyl carrier protein C acyltransferase decarboxylating (EC 2.3.1.86), encoded by CLO1313_RS06525_CDS_1 or CLO1313_RS10625_CDS_1 or CLO1313_RS06505_CDS_1 or CLO1313_RS10640_CDS_1 or CLO1313_RS10650_CDS_1.
- NAD + Octanoyl-ACP -> NADH + H+ + (2E)-Octenoyl-[acp] in the cytosol_0. Octanoyl acyl carrier protein malonyl CoA C acyltransferasedecarboxylating oxoacyl and enoyl reducing (EC 2.3.1.-), encoded by CLO1313_RS03725_CDS_1.
- Octanoyl-ACP + Malonyl-acyl-carrierprotein- -> CO2 + 3-oxodecanoyl-acp + ACP in the cytosol_0. Octanoyl acyl carrier protein malonyl acyl carrier protein C acyltransferase decarboxylating (EC 2.3.1.86), encoded by CLO1313_RS06525_CDS_1 or CLO1313_RS10625_CDS_1 or CLO1313_RS06505_CDS_1 or CLO1313_RS10640_CDS_1 or CLO1313_RS10650_CDS_1.
- NAD + Decanoyl-ACP -> NADH + H+ + (2E)-Decenoyl-[acp] in the cytosol_0. Decanoyl acyl carrier protein malonyl CoA C acyltransferasedecarboxylating oxoacyl and enoyl reducing (EC 2.3.1.-), encoded by CLO1313_RS03725_CDS_1.
- Decanoyl-ACP + Malonyl-acyl-carrierprotein- -> CO2 + 3-oxododecanoyl-acp + ACP in the cytosol_0. Decanoyl acyl carrier protein malonyl acyl carrier protein C acyltransferase decarboxylating (EC 2.3.1.86), encoded by CLO1313_RS06525_CDS_1 or CLO1313_RS10625_CDS_1 or CLO1313_RS06505_CDS_1 or CLO1313_RS10640_CDS_1 or CLO1313_RS10650_CDS_1.
- NADP + D-3-Hydroxydodecanoyl-[acp] -> NADPH + H+ + 3-oxododecanoyl-acp in the cytosol_0. 3R 3 Hydroxydodecanoyl acyl carrier protein NADP plus oxidoreductase (EC 1.1.1.100, 2.3.1.-, 2.3.1.85), encoded by CLO1313_RS06515_CDS_1 or CLO1313_RS11540_CDS_1.
- D-3-Hydroxydodecanoyl-[acp] -> H2O + (2E)-Dodecenoyl-[acp] in the cytosol_0. 3R 3 Hydroxybutanoyl acyl carrier protein hydro lyase (EC 2.3.1.-, 2.3.1.85, 2.3.1.86), encoded by CLO1313_RS01090_CDS_1.
- NAD + Myristoyl-ACP -> NADH + H+ + (2E)-Tetradecenoyl-[acp] in the cytosol_0. Tetradecanoyl acyl carrier protein malonyl CoA C acyltransferasedecarboxylating oxoacyl and enoyl reducing (EC 2.3.1.-), encoded by CLO1313_RS03725_CDS_1.
- Myristoyl-ACP + Malonyl-acyl-carrierprotein- -> CO2 + 3-oxohexadecanoyl-acp + ACP in the cytosol_0. Tetradecanoyl acyl carrier protein malonyl acyl carrier protein C acyltransferase decarboxylating (EC 2.3.1.86), encoded by CLO1313_RS06525_CDS_1 or CLO1313_RS10625_CDS_1 or CLO1313_RS06505_CDS_1 or CLO1313_RS10640_CDS_1 or CLO1313_RS10650_CDS_1.
- UDP-N-acetylglucosamine + Undecaprenyl-diphospho-N-acetylmuramoyl-L-alanyl-D-glutamyl-meso-2-6-diaminopimeloyl-D-alanyl-D-alanine -> UDP + Undecaprenyl-diphospho-N-acetylmuramoyl--N-acetylglucosamine-L-ala-D-glu-meso-2-6-diaminopimeloyl-D-ala-D-ala in the cytosol_0. UDP N acetyl D glucosamine undecaprenyl diphospho N acetylmuramoyl L alanyl gamma D glutamyl meso 2 6 diaminopimeloyl D alanyl D alanine 4 beta N acetylglucosaminlytransferase (EC 2.4.1.227), encoded by CLO1313_RS06310_CDS_1.
- Acetyl-CoA + D-Glucosamine1-phosphate -> CoA + H+ + N-Acetyl-D-glucosamine1-phosphate in the cytosol_0. Acetyl CoA D glucosamine 1 phosphate N acetyltransferase (EC 2.3.1.157, 2.3.1.4), encoded by CLO1313_RS01110_CDS_1.
- dTDPglucose -> H2O + dTDP-4-oxo-6-deoxy-D-glucose in the cytosol_0. dTDPglucose 4 6 hydro lyase (EC 4.2.1.46), encoded by CLO1313_RS05725_CDS_1 or CLO1313_RS14705_CDS_1.
- dTDP-4-oxo-6-deoxy-D-glucose -> dTDP-4-oxo-L-rhamnose in the cytosol_0. dTDP 4 dehydro 6 deoxy D glucose 3 5 epimerase (EC 5.1.3.13), encoded by CLO1313_RS04545_CDS_1 or CLO1313_RS00760_CDS_1.
- R-3-Hydroxyoctadecanoyl-acyl-carrierprotein- -> H2O + trans-octadec-2-enoyl-[acyl-carrier protein] in the cytosol_0. 3 hydroxyacyl acyl carrier protein dehydratase n C18 0 (EC 2.3.1.-, 4.2.1.-, 4.2.1.61), encoded by CLO1313_RS01090_CDS_1.
- H2O + 2 NAD + UDP-glucose -> 2 NADH + 3 H+ + UDPglucuronate in the cytosol_0. UDP glucose NAD plus 6 oxidoreductase (EC 1.1.1.22), encoded by CLO1313_RS04615_CDS_1.
- GDP-mannose -> H2O + GDP-4-dehydro-D-rhamnose in the cytosol_0. GDP mannose 4 6 hydro lyase GDP 4 dehydro 6 deoxy D mannose forming (EC 4.2.1.47), encoded by unknown gene.

Genes: CLO1313_RS00970_CDS_1, CLO1313_RS01165_CDS_1, CLO1313_RS01040_CDS_1, CLO1313_RS15190_CDS_1, CLO1313_RS06315_CDS_1, CLO1313_RS05580_CDS_1, CLO1313_RS00770_CDS_1, CLO1313_RS13250_CDS_1, CLO1313_RS05575_CDS_1, CLO1313_RS00765_CDS_1, CLO1313_RS05955_CDS_1, CLO1313_RS06290_CDS_1, CLO1313_RS10735_CDS_1, CLO1313_RS01095_CDS_1, CLO1313_RS00755_CDS_1, CLO1313_RS03725_CDS_1, CLO1313_RS06515_CDS_1, CLO1313_RS11540_CDS_1, CLO1313_RS01090_CDS_1, CLO1313_RS06295_CDS_1, CLO1313_RS06525_CDS_1, CLO1313_RS10625_CDS_1, CLO1313_RS06505_CDS_1, CLO1313_RS10640_CDS_1, CLO1313_RS10650_CDS_1, CLO1313_RS06310_CDS_1, CLO1313_RS01110_CDS_1, CLO1313_RS05725_CDS_1, CLO1313_RS14705_CDS_1, CLO1313_RS04545_CDS_1, CLO1313_RS00760_CDS_1, CLO1313_RS13245_CDS_1, CLO1313_RS04615_CDS_1